Fatty acid metabolism - Candidatus Niyogiibacteriota bacterium NC_groundwater_707_Ag_S-0.2um_45_26
KEGG pathway nbn01212
Organism: Candidatus Niyogiibacteriota bacterium NC_groundwater_707_Ag_S-0.2um_45_26 (Prokaryotes > Bacteria > Bacteria incertae sedis > Bacteria candidate phyla)
The steps and any description are KEGG's general ones. This genome's genes are matched to them by orthology.
Only part of this genome's gene assignments is listed here.
Class: Pathway map

[Reactions]
* Acetoacetyl-[acp] => (3R)-3-Hydroxybutanoyl-[acyl-carrier protein]. (3R)-3-Hydroxybutanoyl-[acyl-carrier protein] + NADP+ <=> Acetoacetyl-[acp] + NADPH + H+ (R04533, EC 1.1.1.100). Catalysed by 3-oxoacyl-[acyl-carrier protein] reductase: HYY55_01600.
* 3-Oxohexanoyl-[acp] => (3R)-3-Hydroxyhexanoyl-[acyl-carrier protein]. (3R)-3-Hydroxyhexanoyl-[acyl-carrier protein] + NADP+ <=> 3-Oxohexanoyl-[acp] + NADPH + H+ (R04953, EC 1.1.1.100). Catalysed by 3-oxoacyl-[acyl-carrier protein] reductase: HYY55_01600.
* 3-Oxooctanoyl-[acp] => (3R)-3-Hydroxyoctanoyl-[acyl-carrier protein]. (3R)-3-Hydroxyoctanoyl-[acyl-carrier protein] + NADP+ <=> 3-Oxooctanoyl-[acp] + NADPH + H+ (R04536, EC 1.1.1.100). Catalysed by 3-oxoacyl-[acyl-carrier protein] reductase: HYY55_01600.
* 3-Oxodecanoyl-[acp] => (3R)-3-Hydroxydecanoyl-[acyl-carrier protein]. (3R)-3-Hydroxydecanoyl-[acyl-carrier protein] + NADP+ <=> 3-Oxodecanoyl-[acp] + NADPH (R04534, EC 1.1.1.100). Catalysed by 3-oxoacyl-[acyl-carrier protein] reductase: HYY55_01600.
* 3-Oxododecanoyl-[acp] => (3R)-3-Hydroxydodecanoyl-[acyl-carrier protein]. (3R)-3-Hydroxydodecanoyl-[acyl-carrier protein] + NADP+ <=> 3-Oxododecanoyl-[acp] + NADPH + H+ (R04964, EC 1.1.1.100). Catalysed by 3-oxoacyl-[acyl-carrier protein] reductase: HYY55_01600.
* 3-Oxotetradecanoyl-[acp] => (3R)-3-Hydroxytetradecanoyl-[acyl-carrier protein]. (3R)-3-Hydroxytetradecanoyl-[acyl-carrier protein] + NADP+ <=> 3-Oxotetradecanoyl-[acp] + NADPH + H+ (R04566, EC 1.1.1.100). Catalysed by 3-oxoacyl-[acyl-carrier protein] reductase: HYY55_01600.
* 3-Oxohexadecanoyl-[acp] => (3R)-3-Hydroxypalmitoyl-[acyl-carrier protein]. (3R)-3-Hydroxypalmitoyl-[acyl-carrier protein] + NADP+ <=> 3-Oxohexadecanoyl-[acp] + NADPH + H+ (R04543, EC 1.1.1.100). Catalysed by 3-oxoacyl-[acyl-carrier protein] reductase: HYY55_01600.
* trans-Hexadec-2-enoyl-CoA <=> (S)-3-Hydroxyhexadecanoyl-CoA. (S)-3-Hydroxyhexadecanoyl-CoA <=> trans-Hexadec-2-enoyl-CoA + H2O (R04738, EC 4.2.1.17). Catalysed by enoyl-CoA hydratase: HYY55_00640.
* trans-Tetradec-2-enoyl-CoA <=> (S)-3-Hydroxytetradecanoyl-CoA. (S)-3-Hydroxytetradecanoyl-CoA <=> trans-Tetradec-2-enoyl-CoA + H2O (R04740, EC 4.2.1.17). Catalysed by enoyl-CoA hydratase: HYY55_00640.
* 2-trans-Dodecenoyl-CoA <=> (S)-3-Hydroxydodecanoyl-CoA. (S)-3-Hydroxydodecanoyl-CoA <=> 2-trans-Dodecenoyl-CoA + H2O (R04170, EC 4.2.1.17). Catalysed by enoyl-CoA hydratase: HYY55_00640.
* trans-Dec-2-enoyl-CoA <=> (S)-Hydroxydecanoyl-CoA. (S)-Hydroxydecanoyl-CoA <=> trans-Dec-2-enoyl-CoA + H2O (R04744, EC 4.2.1.17). Catalysed by enoyl-CoA hydratase: HYY55_00640.
* trans-Oct-2-enoyl-CoA <=> (S)-3-Hydroxyoctanoyl-CoA. (S)-3-Hydroxyoctanoyl-CoA <=> trans-Oct-2-enoyl-CoA + H2O (R04746, EC 4.2.1.17). Catalysed by enoyl-CoA hydratase: HYY55_00640.
* Crotonoyl-CoA <=> (S)-3-Hydroxybutanoyl-CoA. (S)-3-Hydroxybutanoyl-CoA <=> Crotonoyl-CoA + H2O (R03026, EC 4.2.1.17). Catalysed by enoyl-CoA hydratase: HYY55_00640.
* 3-Oxostearoyl-[acp] => (3R)-3-Hydroxyoctadecanoyl-[acyl-carrier protein]. 3-Oxostearoyl-[acp] + NADPH + H+ <=> (3R)-3-Hydroxyoctadecanoyl-[acyl-carrier protein] + NADP+ (R07763, EC 1.1.1.100). Catalysed by 3-oxoacyl-[acyl-carrier protein] reductase: HYY55_01600.
